One subsystem of GCA_001314995.1 (dienerlab/2026_strain_course), a genome-scale metabolic model of an organism or community that the file does not name: 7 reactions and 4 genes.

1. ATP:L-aspartate 4-phosphotransferase, EC 2.7.2.4
   ATP + L-Aspartate ⇌ ADP + 4-Phospho-L-aspartate  (cytosol)
   Genes: CP012938_1_1384 or CP012938_1_2342

2. L-Aspartate-4-semialdehyde:NADP+ oxidoreductase (phosphorylating), EC 1.2.1.11
   Phosphate + NADP + L-Aspartate4-semialdehyde ⇌ H+ + NADPH + 4-Phospho-L-aspartate  (cytosol)
   Genes: CP012938_1_3699

3. L-Homoserine:NAD+ oxidoreductase, EC 1.1.1.3
   H+ + NADH + L-Aspartate4-semialdehyde → NAD + L-Homoserine  (cytosol)
   Genes: CP012938_1_2342

4. ATP:L-homoserine O-phosphotransferase, EC 2.7.1.39
   ATP + L-Homoserine → H+ + ADP + O-Phospho-L-homoserine  (cytosol)

5. O-phospho-L-homoserine phosphate-lyase (adding water;L-threonine-forming), EC 4.2.3.1
   H2O + O-Phospho-L-homoserine ⇌ Phosphate + L-Threonine  (cytosol)
   Genes: CP012938_1_2340

6. L-Homoserine:NADP+ oxidoreductase, EC 1.1.1.3
   H+ + NADPH + L-Aspartate4-semialdehyde → NADP + L-Homoserine  (cytosol)
   Genes: CP012938_1_2342

7. O-Phospho-4-hydroxy-L-threonine phospho-lyase (adding water), EC 4.2.3.1
   H2O + 4-(Phosphonooxy)-threonine ⇌ Phosphate + 4-Hydroxy-L-threonine  (cytosol)
   Genes: CP012938_1_2340

Genes: CP012938_1_1384, CP012938_1_2342, CP012938_1_2340, CP012938_1_3699

Subsystem: THRBIOSYN-GS